Reactions with no subsystem in Lentilactobacillus parakefiri DSM 10551 (part 2 of 3)
Subsystem of Lactobacillus parakefiri DSM 10551 (Tjmoutinho/Lactobacillus), a genome-scale metabolic model of Lentilactobacillus parakefiri DSM 10551. It holds 282 reactions and 414 genes.

98. 11-methyl-3-oxo-dodecanoyl-ACP:NADP+ oxidoreductase (rxn05397_c), EC 1.1.1.0
   NADPH + H+ + 11-methyl-3-oxo-dodecanoyl-ACP => NADP + 11-methyl-3-hydroxy-dodecanoyl-ACP  (cytosol)

99. 11-methyl-3-hydroxy-dodecanoyl-ACP hydro-lyase (rxn05398_c), EC 4.2.1.0
   11-methyl-3-hydroxy-dodecanoyl-ACP => H2O + 11-methyl-trans-dodec-2-enoyl-ACP  (cytosol)

100. 11-methyl-trans-dodec-2-enoyl-ACP:NAD+ oxidoreductase (A-specific) (rxn05442_c), EC 1.3.1.0
   NADH + H+ + 11-methyl-trans-dodec-2-enoyl-ACP => NAD + 11-methyl-dodecanoyl-ACP  (cytosol)
   Genes: 1423787_._3_._peg_._2841 or 1423787_._3_._peg_._3078

101. 11-methyl-dodecanoyl-ACP:malonyl-[acyl-carrier-protein] C-acyltransferase (decarboxylating) (rxn05400_c), EC 2.3.1.0
   Malonyl-acyl-carrierprotein- + 11-methyl-dodecanoyl-ACP => CO2 + ACP + 13-methyl-3-oxo-tetra-decanoyl-ACP  (cytosol)
   Genes: (1423787_._3_._peg_._2847 or 1423787_._3_._peg_._3084) and (1423787_._3_._peg_._2851 or 1423787_._3_._peg_._3088)

102. 13-methyl-3-oxo-tetra-decanoyl-ACP:NADP+ oxidoreductase (rxn05401_c), EC 1.1.1.0
   NADPH + H+ + 13-methyl-3-oxo-tetra-decanoyl-ACP => NADP + 13-methyl-3-hydroxy-tetra-decanoyl-ACP  (cytosol)

103. 13-methyl-3-hydroxy-tetra-decanoyl-ACP hydro-lyase (rxn05402_c), EC 4.2.1.0
   13-methyl-3-hydroxy-tetra-decanoyl-ACP => H2O + 13-methyl-trans-tetra-dec-2-enoyl-ACP  (cytosol)

104. 13-methyl-trans-tetra-dec-2-enoyl-ACP:NAD+ oxidoreductase (A-specific) (rxn05443_c), EC 1.3.1.0
   NADH + H+ + 13-methyl-trans-tetra-dec-2-enoyl-ACP => NAD + 13-methyl-tetra-decanoyl-ACP  (cytosol)
   Genes: 1423787_._3_._peg_._2841 or 1423787_._3_._peg_._3078

105. 13-methyl-tetra-decanoyl-ACP:malonyl-[acyl-carrier-protein] C-acyltransferase (decarboxylating) (rxn05404_c), EC 2.3.1.0
   Malonyl-acyl-carrierprotein- + 13-methyl-tetra-decanoyl-ACP => CO2 + ACP + 15-methyl-3-oxo-hexa-decanoyl-ACP  (cytosol)
   Genes: (1423787_._3_._peg_._2847 or 1423787_._3_._peg_._3084) and (1423787_._3_._peg_._2851 or 1423787_._3_._peg_._3088)

106. 15-methyl-3-oxo-hexa-decanoyl-ACP:NADP+ oxidoreductase (rxn05405_c), EC 1.1.1.0
   NADPH + H+ + 15-methyl-3-oxo-hexa-decanoyl-ACP => NADP + 15-methyl-3-hydroxy-hexa-decanoyl-ACP  (cytosol)

107. 15-methyl-3-hydroxy-hexa-decanoyl-ACP hydro-lyase (rxn05406_c), EC 4.2.1.0
   15-methyl-3-hydroxy-hexa-decanoyl-ACP => H2O + 15-methyl-trans-hexa-dec-2-enoyl-ACP  (cytosol)

108. 15-methyl-trans-hexa-dec-2-enoyl-ACP:NAD+ oxidoreductase (A-specific) (rxn05444_c), EC 1.3.1.0
   NADH + H+ + 15-methyl-trans-hexa-dec-2-enoyl-ACP => NAD + 15-methyl-hexa-decanoyl-ACP  (cytosol)
   Genes: 1423787_._3_._peg_._2841 or 1423787_._3_._peg_._3078

109. 4-methyl-3-oxo-hexanoyl-ACP:NADP+ oxidoreductase (rxn05360_c), EC 1.1.1.0
   NADPH + H+ + 4-methyl-3-oxo-hexanoyl-ACP => NADP + 4-methyl-3-hydroxy-hexanoyl-ACP  (cytosol)

110. 4-methyl-3-hydroxy-hexanoyl-ACP hydro-lyase (rxn05361_c), EC 4.2.1.0
   4-methyl-3-hydroxy-hexanoyl-ACP => H2O + 4-methyl-trans-hex-2-enoyl-ACP  (cytosol)

111. 4-methyl-trans-hex-2-enoyl-ACP:NAD+ oxidoreductase (A-specific) (rxn05433_c), EC 1.3.1.0
   NADH + H+ + 4-methyl-trans-hex-2-enoyl-ACP => NAD + 4-methyl-hexanoyl-ACP  (cytosol)
   Genes: 1423787_._3_._peg_._2841 or 1423787_._3_._peg_._3078

112. 4-methyl-hexanoyl-ACP:malonyl-[acyl-carrier-protein] C-acyltransferase (decarboxylating) (rxn05363_c), EC 2.3.1.0
   Malonyl-acyl-carrierprotein- + 4-methyl-hexanoyl-ACP => CO2 + ACP + 6-methyl-3-oxo-octanoyl-ACP  (cytosol)
   Genes: (1423787_._3_._peg_._2847 or 1423787_._3_._peg_._3084) and (1423787_._3_._peg_._2851 or 1423787_._3_._peg_._3088)

113. 6-methyl-3-oxo-octanoyl-ACP:NADP+ oxidoreductase (rxn05364_c), EC 1.1.1.0
   NADPH + H+ + 6-methyl-3-oxo-octanoyl-ACP => NADP + 6-methyl-3-hydroxy-octanoyl-ACP  (cytosol)

114. 6-methyl-3-hydroxy-octanoyl-ACP hydro-lyase (rxn05365_c), EC 4.2.1.0
   6-methyl-3-hydroxy-octanoyl-ACP => H2O + 6-methyl-trans-oct-2-enoyl-ACP  (cytosol)

115. 6-methyl-trans-oct-2-enoyl-ACP:NAD+ oxidoreductase (A-specific) (rxn05434_c), EC 1.3.1.0
   NADH + H+ + 6-methyl-trans-oct-2-enoyl-ACP => NAD + 6-methyl-octanoyl-ACP  (cytosol)
   Genes: 1423787_._3_._peg_._2841 or 1423787_._3_._peg_._3078

116. 6-methyl-octanoyl-ACP:malonyl-[acyl-carrier-protein] C-acyltransferase (decarboxylating) (rxn05367_c), EC 2.3.1.0
   Malonyl-acyl-carrierprotein- + 6-methyl-octanoyl-ACP => CO2 + ACP + 8-methyl-3-oxo-decanoyl-ACP  (cytosol)
   Genes: (1423787_._3_._peg_._2847 or 1423787_._3_._peg_._3084) and (1423787_._3_._peg_._2851 or 1423787_._3_._peg_._3088)

117. 8-methyl-3-oxo-decanoyl-ACP:NADP+ oxidoreductase (rxn05368_c), EC 1.1.1.0
   NADPH + H+ + 8-methyl-3-oxo-decanoyl-ACP => NADP + 8-methyl-3-hydroxy-decanoyl-ACP  (cytosol)

118. 8-methyl-3-hydroxy-decanoyl-ACP hydro-lyase (rxn05369_c), EC 4.2.1.0
   8-methyl-3-hydroxy-decanoyl-ACP => H2O + 8-methyl-trans-dec-2-enoyl-ACP  (cytosol)

119. 8-methyl-trans-dec-2-enoyl-ACP:NAD+ oxidoreductase (A-specific) (rxn05435_c), EC 1.3.1.0
   NADH + H+ + 8-methyl-trans-dec-2-enoyl-ACP => NAD + 8-methyl-decanoyl-ACP  (cytosol)
   Genes: 1423787_._3_._peg_._2841 or 1423787_._3_._peg_._3078

120. 8-methyl-decanoyl-ACP:malonyl-[acyl-carrier-protein] C-acyltransferase (decarboxylating) (rxn05371_c), EC 2.3.1.0
   Malonyl-acyl-carrierprotein- + 8-methyl-decanoyl-ACP => CO2 + ACP + 10-methyl-3-oxo-dodecanoyl-ACP  (cytosol)
   Genes: (1423787_._3_._peg_._2847 or 1423787_._3_._peg_._3084) and (1423787_._3_._peg_._2851 or 1423787_._3_._peg_._3088)

121. 10-methyl-3-oxo-dodecanoyl-ACP:NADP+ oxidoreductase (rxn05372_c), EC 1.1.1.0
   NADPH + H+ + 10-methyl-3-oxo-dodecanoyl-ACP => NADP + 10-methyl-3-hydroxy-dodecanoyl-ACP  (cytosol)

122. 10-methyl-3-hydroxy-dodecanoyl-ACP hydro-lyase (rxn05373_c), EC 4.2.1.0
   10-methyl-3-hydroxy-dodecanoyl-ACP => H2O + 10-methyl-trans-dodec-2-enoyl-ACP  (cytosol)

123. 10-methyl-trans-dodec-2-enoyl-ACP:NAD+ oxidoreductase (A-specific) (rxn05436_c), EC 1.3.1.0
   NADH + H+ + 10-methyl-trans-dodec-2-enoyl-ACP => NAD + 10-methyl-dodecanoyl-ACP  (cytosol)
   Genes: 1423787_._3_._peg_._2841 or 1423787_._3_._peg_._3078

124. 10-methyl-dodecanoyl-ACP:malonyl-[acyl-carrier-protein] C-acyltransferase (decarboxylating) (rxn05375_c), EC 2.3.1.0
   Malonyl-acyl-carrierprotein- + 10-methyl-dodecanoyl-ACP => CO2 + ACP + 12-methyl-3-oxo-tetra-decanoyl-ACP  (cytosol)
   Genes: (1423787_._3_._peg_._2847 or 1423787_._3_._peg_._3084) and (1423787_._3_._peg_._2851 or 1423787_._3_._peg_._3088)

125. 12-methyl-3-oxo-tetra-decanoyl-ACP:NADP+ oxidoreductase (rxn05376_c), EC 1.1.1.0
   NADPH + H+ + 12-methyl-3-oxo-tetra-decanoyl-ACP => NADP + 12-methyl-3-hydroxy-tetra-decanoyl-ACP  (cytosol)

126. 12-methyl-3-hydroxy-tetra-decanoyl-ACP hydro-lyase (rxn05377_c), EC 4.2.1.0
   12-methyl-3-hydroxy-tetra-decanoyl-ACP => H2O + 12-methyl-trans-tetra-dec-2-enoyl-ACP  (cytosol)

127. 12-methyl-trans-tetra-dec-2-enoyl-ACP:NAD+ oxidoreductase (A-specific) (rxn05437_c), EC 1.3.1.0
   NADH + H+ + 12-methyl-trans-tetra-dec-2-enoyl-ACP => NAD + 12-methyl-tetra-decanoyl-ACP  (cytosol)
   Genes: 1423787_._3_._peg_._2841 or 1423787_._3_._peg_._3078

128. 12-methyl-tetra-decanoyl-ACP:malonyl-[acyl-carrier-protein] C-acyltransferase (decarboxylating) (rxn05379_c), EC 2.3.1.0
   Malonyl-acyl-carrierprotein- + 12-methyl-tetra-decanoyl-ACP => CO2 + ACP + 14-methyl-3-oxo-hexa-decanoyl-ACP  (cytosol)
   Genes: (1423787_._3_._peg_._2847 or 1423787_._3_._peg_._3084) and (1423787_._3_._peg_._2851 or 1423787_._3_._peg_._3088)

129. 14-methyl-3-oxo-hexa-decanoyl-ACP:NADP+ oxidoreductase (rxn05380_c), EC 1.1.1.0
   NADPH + H+ + 14-methyl-3-oxo-hexa-decanoyl-ACP => NADP + 14-methyl-3-hydroxy-hexa-decanoyl-ACP  (cytosol)

130. 14-methyl-3-hydroxy-hexa-decanoyl-ACP hydro-lyase (rxn05381_c), EC 4.2.1.0
   14-methyl-3-hydroxy-hexa-decanoyl-ACP => H2O + 14-methyl-trans-hexa-dec-2-enoyl-ACP  (cytosol)

131. 14-methyl-trans-hexa-dec-2-enoyl-ACP:NAD+ oxidoreductase (A-specific) (rxn05438_c), EC 1.3.1.0
   NADH + H+ + 14-methyl-trans-hexa-dec-2-enoyl-ACP => NAD + 14-methyl-hexa-decanoyl-ACP  (cytosol)
   Genes: 1423787_._3_._peg_._2841 or 1423787_._3_._peg_._3078

132. DNA replication (rxn13783_c)
   => DNA replication  (cytosol)
   Genes: (1423787_._3_._peg_._1472 or 1423787_._3_._peg_._1810) and (1423787_._3_._peg_._1473 or 1423787_._3_._peg_._1811) and (1423787_._3_._peg_._1476 or 1423787_._3_._peg_._1814) and (1423787_._3_._peg_._1477 or 1423787_._3_._peg_._1815) and (1423787_._3_._peg_._1481 or 1423787_._3_._peg_._1818 or 1423787_._3_._peg_._876) and (1423787_._3_._peg_._1777 or 1423787_._3_._peg_._4310) and (1423787_._3_._peg_._1783 or 1423787_._3_._peg_._4303) and (1423787_._3_._peg_._1792 or 1423787_._3_._peg_._208 or 1423787_._3_._peg_._4294) and (1423787_._3_._peg_._2144 or 1423787_._3_._peg_._4069) and (1423787_._3_._peg_._2310 or 1423787_._3_._peg_._53) and (1423787_._3_._peg_._263 or 1423787_._3_._peg_._3555) and (1423787_._3_._peg_._2757 or 1423787_._3_._peg_._442) and (1423787_._3_._peg_._2871 or 1423787_._3_._peg_._4869) and (1423787_._3_._peg_._3504 or 1423787_._3_._peg_._4721) and (1423787_._3_._peg_._3510 or 1423787_._3_._peg_._4715) and (1423787_._3_._peg_._4185 or 1423787_._3_._peg_._83) and (1423787_._3_._peg_._4186 or 1423787_._3_._peg_._82) and (1423787_._3_._peg_._4200 or 1423787_._3_._peg_._68) and 1423787_._3_._peg_._4304

133. ATP:guanidinoethyyl-methyl-phosphate phosphotransferase (rxn03046_c), EC 2.7.3.7
   ATP + Guanidinoethyl methyl phosphate <=> ADP + H+ + N'-Phosphoguanidinoethyl methyl phosphate  (cytosol)
   Genes: 1423787_._3_._peg_._2898 or 1423787_._3_._peg_._3685

134. O-Succinylbenzoyl-CoA 1,4-dihydroxy-2-naphthoate-lyase (rxn02898_c), EC 4.1.3.36
   Succinylbenzoyl-CoA => CoA + 1-4-Dihydroxy-2-naphthoate  (cytosol)
   Genes: 1423787_._3_._peg_._2184 or 1423787_._3_._peg_._4042

135. ATP:D-ribose-5-phosphate 1-phosphotransferase (rxn00771_c), EC 2.7.1.18
   ATP + H+ + ribose-5-phosphate <=> ADP + Ribose 1,5-bisphosphate  (cytosol)
   Genes: 1423787_._3_._peg_._125 or 1423787_._3_._peg_._4622

136. rxn03463 (rxn03463_c), EC 2.4.99.8
   CMP-N-acetylneuraminate + GT1a <=> CMP + H+ + GQ1  (cytosol)
   Genes: 1423787_._3_._peg_._2302 or 1423787_._3_._peg_._45

137. Lactose galactohydrolase (rxn00816_c), EC 3.2.1.108, 3.2.1.23
   H2O + LACT <=> D-Glucose + Galactose  (cytosol)
   Genes: (1423787_._3_._peg_._3415 or 1423787_._3_._peg_._625) or 1423787_._3_._peg_._3843 or (1423787_._3_._peg_._3416 or 1423787_._3_._peg_._626) or 1423787_._3_._peg_._3843

138. Maltodextrin glucosidase (maltopentaose) (rxn08934_c)
   H2O + Maltopentaose <=> D-Glucose + Maltotetraose  (cytosol)
   Genes: 1423787_._3_._peg_._2591 or 1423787_._3_._peg_._2592 or 1423787_._3_._peg_._597

139. D-Glucose-1-phosphate:D-glucose-1-phosphate 6-phosphotransferase (rxn00013_c), EC 2.7.1.41
   2 H+ + 2 Glucose-1-phosphate <=> D-Glucose + D-glucose-1,6-biphosphate  (cytosol)
   Genes: 1423787_._3_._peg_._1507 or 1423787_._3_._peg_._637 or 1423787_._3_._peg_._658

140. Maltodextrin glucosidase (maltohexaose) (rxn08935_c)
   H2O + Maltohexaose <=> D-Glucose + Maltopentaose  (cytosol)
   Genes: 1423787_._3_._peg_._2591 or 1423787_._3_._peg_._2592 or 1423787_._3_._peg_._597

141. Maltodextrin glucosidase (maltotetraose) (rxn08933_c)
   H2O + Maltotetraose <=> D-Glucose + Amylotriose  (cytosol)
   Genes: 1423787_._3_._peg_._2591 or 1423787_._3_._peg_._2592 or 1423787_._3_._peg_._597

142. D-glucose aldose-ketose-isomerase (rxn00223_c), EC 5.3.1.5
   D-Glucose <=> D-Fructose  (cytosol)
   Genes: 1423787_._3_._peg_._1909 or 1423787_._3_._peg_._1996 or 1423787_._3_._peg_._2545

143. ATP:D-fructose 6-phosphotransferase (rxn00547_c), EC 2.7.1.1, 2.7.1.4
   ATP + D-Fructose <=> ADP + H+ + D-fructose-6-phosphate  (cytosol)
   Genes: 1423787_._3_._peg_._1905 or 1423787_._3_._peg_._2549

144. ITP:D-fructose-6-phosphate 1-phosphotransferase (rxn00557_c), EC 2.7.1.11
   ITP + D-fructose-6-phosphate <=> H+ + IDP + D-fructose-1,6-bisphosphate  (cytosol)
   Genes: 1423787_._3_._peg_._171 or 1423787_._3_._peg_._212 or 1423787_._3_._peg_._3607 or 1423787_._3_._peg_._919

145. UTP:D-fructose-6-phosphate 1-phosphotransferase (rxn00556_c), EC 2.7.1.11
   UTP + D-fructose-6-phosphate <=> UDP + H+ + D-fructose-1,6-bisphosphate  (cytosol)
   Genes: 1423787_._3_._peg_._171 or 1423787_._3_._peg_._212 or 1423787_._3_._peg_._3607 or 1423787_._3_._peg_._919

146. ADP:D-fructose-6-phosphate 1-phosphotransferase (rxn04043_c), EC 2.7.1.146
   ADP + D-fructose-6-phosphate <=> AMP + 2 H+ + D-fructose-1,6-bisphosphate  (cytosol)
   Genes: 1423787_._3_._peg_._2944 or 1423787_._3_._peg_._4096 or 1423787_._3_._peg_._4967

147. CTP:D-fructose-6-phosphate 1-phosphotransferase (rxn00554_c), EC 2.7.1.11
   CTP + D-fructose-6-phosphate <=> H+ + CDP + D-fructose-1,6-bisphosphate  (cytosol)
   Genes: 1423787_._3_._peg_._171 or 1423787_._3_._peg_._212 or 1423787_._3_._peg_._3607 or 1423787_._3_._peg_._919

148. D-glucose-6-phosphate aldose-ketose-isomerase (rxn00558_c), EC 5.3.1.9
   D-glucose-6-phosphate <=> D-fructose-6-phosphate  (cytosol)
   Genes: 1423787_._3_._peg_._1909 or 1423787_._3_._peg_._1996 or 1423787_._3_._peg_._2545

149. beta-D-fructose-2,6-bisphosphate 2-phosphohydrolase (rxn00550_c), EC 3.1.3.46
   H2O + D-Fructose 2,6-bisphosphate <=> Phosphate + 2 H+ + D-fructose-6-phosphate  (cytosol)
   Genes: 1423787_._3_._peg_._2940 or 1423787_._3_._peg_._3382 or 1423787_._3_._peg_._4911

150. Maltodextrin glucosidase (maltoheptaose) (rxn08936_c)
   H2O + Maltoheptaose <=> D-Glucose + Maltohexaose  (cytosol)
   Genes: 1423787_._3_._peg_._2591 or 1423787_._3_._peg_._2592 or 1423787_._3_._peg_._597

151. Gal-beta1->3GalNAc-beta1->4Gal-beta1->4Glc-beta1->1'Cer galactohydrolase (rxn03462_c), EC 3.2.1.23
   H2O + GA1 <=> Galactose + GA2  (cytosol)
   Genes: 1423787_._3_._peg_._3843

152. ATP:nucleoside-phosphate phosphotransferase (rxn05814_c), EC 2.7.4.4
   ATP + Nucleoside phosphate <=> ADP + NDP  (cytosol)
   Genes: 1423787_._3_._peg_._2307 or 1423787_._3_._peg_._50

153. L-Serine hydro-lyase (adding homocysteine) (rxn00953_c), EC 4.2.1.22
   L-Serine + Homocysteine <=> H2O + Cystathionine  (cytosol)
   Genes: 1423787_._3_._peg_._3480 or 1423787_._3_._peg_._3480

154. diacylglycerol kinase (n-C14:1) (rxn08296_c), EC 2.7.1.107
   ATP + 1,2-Diacyl-sn-glycerol ditetradec-7-enoyl <=> ADP + 1,2-ditetradec-7-enoyl-sn-glycerol 3-phosphate  (cytosol)
   Genes: 1423787_._3_._peg_._1764 or 1423787_._3_._peg_._4323

155. CDP-diacylglycerol synthetase (n-C14:1) (rxn08308_c), EC 2.7.7.41
   CTP + 1,2-ditetradec-7-enoyl-sn-glycerol 3-phosphate <=> PPi + H+ + CDP-1,2-ditetradec-7-enoylglycerol  (cytosol)
   Genes: 1423787_._3_._peg_._1725 or 1423787_._3_._peg_._4361

156. rxn03185 (rxn03185_c), EC 2.4.99.8
   CMP-N-acetylneuraminate + GD1a <=> CMP + H+ + GT1b  (cytosol)
   Genes: 1423787_._3_._peg_._2302 or 1423787_._3_._peg_._45

157. rxn02687 (rxn02687_c), EC 1.1.1.379, 1.2.1.-
   NAD + (R)-Mandelate <=> NADH + H+ + Benzoylformate  (cytosol)
   Genes: 1423787_._3_._peg_._1065 or 1423787_._3_._peg_._1339

158. ATP:sedoheptulose 1-phosphotransferase (rxn02703_c), EC 2.7.1.3
   ATP + Volemulose <=> ADP + Sedoheptulose 1-phosphate  (cytosol)
   Genes: 1423787_._3_._peg_._2613 or 1423787_._3_._peg_._430

159. reduced-riboflavin:NAD+ oxidoreductase (rxn08521_c), EC 1.5.1.30, 1.5.1.41
   NADH + 2 H+ + Riboflavin <=> NAD + Reduced riboflavin  (cytosol)
   Genes: 1423787_._3_._peg_._2299 or 1423787_._3_._peg_._42

160. 2-Acetolactate carboxy-lyase (rxn02113_c), EC 4.1.1.5
   H+ + ALCTT => CO2 + ACTN  (cytosol)
   Genes: 1423787_._3_._peg_._1517 or 1423787_._3_._peg_._2449 or 1423787_._3_._peg_._737

161. NAD kinase (dTTP) (rxn10060_c), EC 2.7.1.23
   NAD + TTP <=> NADP + H+ + dTDP  (cytosol)
   Genes: 1423787_._3_._peg_._4144 or 1423787_._3_._peg_._5020

162. methionyl aminopeptidase (rxn12638_c)
   H2O + gly-pro-L => Glycine + L-Proline  (cytosol)
   Genes: 1423787_._3_._peg_._1108 or 1423787_._3_._peg_._1384

163. lactate oxidation (rxn08792_c), EC 1.1.2.3
   L-Lactate + Ubiquinone-8 => Pyruvate + Ubiquinol-8  (cytosol)
   Genes: 1423787_._3_._peg_._2378 or 1423787_._3_._peg_._2676 or 1423787_._3_._peg_._2678 or 1423787_._3_._peg_._4007 or 1423787_._3_._peg_._4013 or 1423787_._3_._peg_._4806 or 1423787_._3_._peg_._839

164. 2-Acetolactate pyruvate-lyase (carboxylating) (rxn02185_c), EC 2.2.1.6
   TPP + ALCTT <=> Pyruvate + 2-Hydroxyethyl-ThPP  (cytosol)
   Genes: 1423787_._3_._peg_._1518

165. isopentadecanoyl-Diacylglycerol kinase (rxn10256_c), EC 2.7.1.107
   ATP + 1,2-Diisopentadecanoyl-sn-glycerol <=> ADP + 1,2-diisopentadecanoyl-sn-glycerol 3-phosphate  (cytosol)
   Genes: 1423787_._3_._peg_._1764 or 1423787_._3_._peg_._4323

166. isopentadecanoyl-phosphatidate cytidylyltransferase (rxn10223_c), EC 2.7.7.41
   CTP + 1,2-diisopentadecanoyl-sn-glycerol 3-phosphate <=> PPi + H+ + CDP-1,2-diisopentadecanoylglycerol  (cytosol)
   Genes: 1423787_._3_._peg_._1725 or 1423787_._3_._peg_._4361

167. Biuret amidohydrolase (rxn03848_c), EC 3.5.1.84
   H2O + H+ + Biuret <=> CO2 + NH3 + Urea  (cytosol)
   Genes: 1423787_._3_._peg_._4086 or 1423787_._3_._peg_._4955

168. D-ribose aldose-ketose-isomerase (rxn00798_c), EC 5.3.1.20
   D-Ribose <=> D-Ribulose  (cytosol)
   Genes: 1423787_._3_._peg_._302 or 1423787_._3_._peg_._3834

169. diacylglycerol kinase (n-C18:1) (rxn08300_c), EC 2.7.1.107
   ATP + 1,2-Diacyl-sn-glycerol dioctadec-11-enoyl <=> ADP + 1,2-dioctadec-11-enoyl-sn-glycerol 3-phosphate  (cytosol)
   Genes: 1423787_._3_._peg_._1764 or 1423787_._3_._peg_._4323

170. CDP-diacylglycerol synthetase (n-C18:1) (rxn08312_c), EC 2.7.7.41
   CTP + 1,2-dioctadec-11-enoyl-sn-glycerol 3-phosphate <=> PPi + H+ + CDP-1,2-dioctadec-11-enoylglycerol  (cytosol)
   Genes: 1423787_._3_._peg_._1725 or 1423787_._3_._peg_._4361

171. diacylglycerol kinase (n-C16:0) (rxn08297_c), EC 2.7.1.107
   ATP + 1,2-Diacyl-sn-glycerol dihexadecanoyl <=> ADP + 1,2-dihexadecanoyl-sn-glycerol 3-phosphate  (cytosol)
   Genes: 1423787_._3_._peg_._1764 or 1423787_._3_._peg_._4323

172. CDP-diacylglycerol synthetase (n-C16:0) (rxn08309_c), EC 2.7.7.41
   CTP + 1,2-dihexadecanoyl-sn-glycerol 3-phosphate <=> PPi + H+ + CDP-1,2-dihexadecanoylglycerol  (cytosol)
   Genes: 1423787_._3_._peg_._1725 or 1423787_._3_._peg_._4361

173. 14-methyl-trans-pentadec-2-enoyl-ACP:NAD+ oxidoreductase (A-specific) (rxn05450_c), EC 1.3.1.0
   NADH + H+ + 14-methyl-trans-pentadec-2-enoyl-ACP => NAD + 14-methyl-pentadecanoyl-ACP  (cytosol)
   Genes: 1423787_._3_._peg_._2841 or 1423787_._3_._peg_._3078

174. Undecaprenyl-diphospho-N-acetylmuramoyl-(N-acetylglucosamine)- (rxn03406_c), EC 6.3.1.2
   ATP + NH3 + Undecaprenyl-diphospho-N-acetylmuramoyl-(N-acetylglucosamine)-L-alanyl-D-glutamyl-L-lysyl-D-alanyl-D-alanine => ADP + Phosphate + H+ + Undecaprenyl-diphospho-N-acetylmuramoyl-(N-acetylglucosamine)-L-alanyl-D-glutaminyl-L-lysyl-D-alanyl-D-alanine  (cytosol)
   Genes: 1423787_._3_._peg_._2288 or 1423787_._3_._peg_._2473 or 1423787_._3_._peg_._31 or 1423787_._3_._peg_._3990

175. 10-methyl-trans-undec-2-enoyl-ACP:NAD+ oxidoreductase (A-specific) (rxn05448_c), EC 1.3.1.0
   NADH + H+ + 10-methyl-trans-undec-2-enoyl-ACP => NAD + 10-methyl-undecanoyl-ACP  (cytosol)
   Genes: 1423787_._3_._peg_._2841 or 1423787_._3_._peg_._3078

176. 10-methyl-undecanoyl-ACP:malonyl-[acyl-carrier-protein] C-acyltransferase (decarboxylating) (rxn05425_c), EC 2.3.1.0
   Malonyl-acyl-carrierprotein- + 10-methyl-undecanoyl-ACP => CO2 + ACP + 12-methyl-3-oxo-tridecanoyl-ACP  (cytosol)
   Genes: (1423787_._3_._peg_._2847 or 1423787_._3_._peg_._3084) and (1423787_._3_._peg_._2851 or 1423787_._3_._peg_._3088)

177. 6-methyl-trans-hept-2-enoyl-ACP:NAD+ oxidoreductase (A-specific) (rxn05446_c), EC 1.3.1.0
   NADH + H+ + 6-methyl-trans-hept-2-enoyl-ACP => NAD + 6-methyl-heptanoyl-ACP  (cytosol)
   Genes: 1423787_._3_._peg_._2841 or 1423787_._3_._peg_._3078

178. 6-methyl-heptanoyl-ACP:malonyl-[acyl-carrier-protein] C-acyltransferase (decarboxylating) (rxn05417_c), EC 2.3.1.0
   Malonyl-acyl-carrierprotein- + 6-methyl-heptanoyl-ACP => CO2 + ACP + 8-methyl-3-oxo-nonanoyl-ACP  (cytosol)
   Genes: (1423787_._3_._peg_._2847 or 1423787_._3_._peg_._3084) and (1423787_._3_._peg_._2851 or 1423787_._3_._peg_._3088)

179. guanylate kinase (GMP:dATP) (rxn09562_c)
   H+ + dATP + GMP <=> GDP + dADP  (cytosol)
   Genes: 1423787_._3_._peg_._2307 or 1423787_._3_._peg_._50

180. rxn03282 (rxn03282_c), EC 1.1.1.1
   NAD + 5beta-Cholestane-3alpha,7alpha,26-triol <=> NADH + H+ + 3alpha,7alpha-Dihydroxy-5beta-cholestan-26-al  (cytosol)
   Genes: 1423787_._3_._peg_._1233 or 1423787_._3_._peg_._2345 or 1423787_._3_._peg_._279 or 1423787_._3_._peg_._2973 or 1423787_._3_._peg_._3541 or 1423787_._3_._peg_._3673 or 1423787_._3_._peg_._3793 or 1423787_._3_._peg_._4182 or 1423787_._3_._peg_._4274 or 1423787_._3_._peg_._4275 or 1423787_._3_._peg_._4528

181. Isomaltose 6-alpha-D-glucanohydrolase (rxn01259_c), EC 3.2.1.10
   H2O + Brachiose => 2 D-Glucose  (cytosol)
   Genes: 1423787_._3_._peg_._2591 or 1423787_._3_._peg_._2592 or 1423787_._3_._peg_._597

182. RNA transcription (rxn13784_c)
   => RNA transcription  (cytosol)
   Genes: (1423787_._3_._peg_._1488 or 1423787_._3_._peg_._1833) and (1423787_._3_._peg_._1489 or 1423787_._3_._peg_._1834) and (1423787_._3_._peg_._1730 or 1423787_._3_._peg_._4356) and (1423787_._3_._peg_._1770 or 1423787_._3_._peg_._4317) and (1423787_._3_._peg_._2171 or 1423787_._3_._peg_._3427) and (1423787_._3_._peg_._2884 or 1423787_._3_._peg_._4882 or 1423787_._3_._peg_._4883) and (1423787_._3_._peg_._4201 or 1423787_._3_._peg_._67) and (1423787_._3_._peg_._781 or 1423787_._3_._peg_._924 or 1423787_._3_._peg_._929) and (1423787_._3_._peg_._923 or 1423787_._3_._peg_._928)

183. N-Methylhexanamide amidohydrolase (rxn02584_c), EC 3.5.1.39
   H2O + N-Methylhexanamide <=> Methanamine + Hexanoate  (cytosol)
   Genes: 1423787_._3_._peg_._1658 or 1423787_._3_._peg_._1981

184. alpha-D-Hexose 1-phosphate 1,6-phosphomutase (rxn02379_c), EC 5.4.2.2
   alpha-D-Hexose 1-phosphate <=> alpha-D-Hexose 6-phosphate  (cytosol)
   Genes: 1423787_._3_._peg_._218 or 1423787_._3_._peg_._3605

185. Acetyl-CoA:maltose O-acetyltransferase (rxn01133_c), EC 2.3.1.79
   Acetyl-CoA + Maltose => CoA + Acetyl-maltose  (cytosol)
   Genes: 1423787_._3_._peg_._1191 or 1423787_._3_._peg_._1437 or 1423787_._3_._peg_._2606 or 1423787_._3_._peg_._3961 or 1423787_._3_._peg_._4548

186. aminopeptidase (rxn12643_c), EC 3.4.13.18
   H2O + Ala-Leu => L-Alanine + L-Leucine  (cytosol)
   Genes: 1423787_._3_._peg_._1108 or 1423787_._3_._peg_._1384

187. isotetradecanoyl-lipoteichoic acid synthesis (n=24), linked, unsubstituted (rxn10294_c), EC 2.7.8.12
   24 CDPglycerol + Diglucosyl-1,2 diisotetradecanoylglycerol <=> 24 CMP + 24 H+ + Isotetradecanoyllipoteichoic acid (n=24), linked, unsubstituted  (cytosol)
   Genes: 1423787_._3_._peg_._1757 or 1423787_._3_._peg_._4330

188. isotetradecanoyl-lipoteichoic acid synthesis (n=24), unlinked, D-alanine substituted (rxn10321_c)
   24 ATP + 24 D-Alanine + Isotetradecanoyllipoteichoic acid (n=24), linked, unsubstituted => 24 PPi + 24 AMP + 48 H+ + Isotetradecanoyllipoteichoic acid (n=24), linked, D-alanine substituted  (cytosol)
   Genes: 1423787_._3_._peg_._969

189. Secondary_alcohol:NAD+ oxidoreductase (rxn05872_c), EC 1.1.1.1
   NAD + Secondary alcohol <=> NADH + H+ + Ketone  (cytosol)
   Genes: 1423787_._3_._peg_._1233 or 1423787_._3_._peg_._2345 or 1423787_._3_._peg_._279 or 1423787_._3_._peg_._2973 or 1423787_._3_._peg_._3541 or 1423787_._3_._peg_._3673 or 1423787_._3_._peg_._3793 or 1423787_._3_._peg_._4182 or 1423787_._3_._peg_._4274 or 1423787_._3_._peg_._4275 or 1423787_._3_._peg_._4528

190. Protein biosynthesis (rxn13782_c)
   => Protein biosynthesis  (cytosol)
   Genes: (1423787_._3_._peg_._13 or 1423787_._3_._peg_._3532) and (1423787_._3_._peg_._137 or 1423787_._3_._peg_._200 or 1423787_._3_._peg_._938) and (1423787_._3_._peg_._14 or 1423787_._3_._peg_._3531) and (1423787_._3_._peg_._1482 or 1423787_._3_._peg_._1819) and (1423787_._3_._peg_._1486 or 1423787_._3_._peg_._1823) and (1423787_._3_._peg_._1673 or 1423787_._3_._peg_._4410) and (1423787_._3_._peg_._1719 or 1423787_._3_._peg_._4367) and (1423787_._3_._peg_._172 or 1423787_._3_._peg_._920) and (1423787_._3_._peg_._1752 or 1423787_._3_._peg_._4335) and (1423787_._3_._peg_._1753 or 1423787_._3_._peg_._4334) and (1423787_._3_._peg_._1767 or 1423787_._3_._peg_._4320) and (1423787_._3_._peg_._1768 or 1423787_._3_._peg_._4319) and (1423787_._3_._peg_._180 or 1423787_._3_._peg_._4553 or 1423787_._3_._peg_._4949 or 1423787_._3_._peg_._959) and (1423787_._3_._peg_._1802 or 1423787_._3_._peg_._2783 or 1423787_._3_._peg_._4691) and (1423787_._3_._peg_._181 or 1423787_._3_._peg_._958) and (1423787_._3_._peg_._185 or 1423787_._3_._peg_._953) and (1423787_._3_._peg_._186 or 1423787_._3_._peg_._952) and (1423787_._3_._peg_._187 or 1423787_._3_._peg_._951) and (1423787_._3_._peg_._188 or 1423787_._3_._peg_._950) and (1423787_._3_._peg_._189 or 1423787_._3_._peg_._949) and (1423787_._3_._peg_._190 or 1423787_._3_._peg_._948) and (1423787_._3_._peg_._191 or 1423787_._3_._peg_._947) and (1423787_._3_._peg_._192 or 1423787_._3_._peg_._946) and (1423787_._3_._peg_._193 or 1423787_._3_._peg_._945) and (1423787_._3_._peg_._194 or 1423787_._3_._peg_._944) and (1423787_._3_._peg_._195 or 1423787_._3_._peg_._943) and (1423787_._3_._peg_._1952 or 1423787_._3_._peg_._4453) and (1423787_._3_._peg_._196 or 1423787_._3_._peg_._942) and (1423787_._3_._peg_._1961 or 1423787_._3_._peg_._4776) and (1423787_._3_._peg_._1967 or 1423787_._3_._peg_._4782) and (1423787_._3_._peg_._197 or 1423787_._3_._peg_._941) and (1423787_._3_._peg_._198 or 1423787_._3_._peg_._438 or 1423787_._3_._peg_._940) and (1423787_._3_._peg_._199 or 1423787_._3_._peg_._939) and (1423787_._3_._peg_._201 or 1423787_._3_._peg_._937) and (1423787_._3_._peg_._202 or 1423787_._3_._peg_._936) and (1423787_._3_._peg_._203 or 1423787_._3_._peg_._935) and (1423787_._3_._peg_._204 or 1423787_._3_._peg_._934) and (1423787_._3_._peg_._2091 or 1423787_._3_._peg_._4702) and (1423787_._3_._peg_._2092 or 1423787_._3_._peg_._4703) and (1423787_._3_._peg_._21 or 1423787_._3_._peg_._2188 or 1423787_._3_._peg_._2278 or 1423787_._3_._peg_._3363 or 1423787_._3_._peg_._4055 or 1423787_._3_._peg_._4697) and (1423787_._3_._peg_._2142 or 1423787_._3_._peg_._4067) and (1423787_._3_._peg_._2143 or 1423787_._3_._peg_._4068) and (1423787_._3_._peg_._2172 or 1423787_._3_._peg_._3426) and (1423787_._3_._peg_._2242 or 1423787_._3_._peg_._2743) and (1423787_._3_._peg_._2294 or 1423787_._3_._peg_._36) and (1423787_._3_._peg_._2311 or 1423787_._3_._peg_._54) and (1423787_._3_._peg_._240 or 1423787_._3_._peg_._3578) and (1423787_._3_._peg_._265 or 1423787_._3_._peg_._3554) and (1423787_._3_._peg_._267 or 1423787_._3_._peg_._3552) and (1423787_._3_._peg_._268 or 1423787_._3_._peg_._3551) and (1423787_._3_._peg_._2696 or 1423787_._3_._peg_._931) and (1423787_._3_._peg_._2697 or 1423787_._3_._peg_._932) and (1423787_._3_._peg_._2782 or 1423787_._3_._peg_._4692) and (1423787_._3_._peg_._2866 or 1423787_._3_._peg_._4864) and (1423787_._3_._peg_._2867 or 1423787_._3_._peg_._4865) and (1423787_._3_._peg_._2868 or 1423787_._3_._peg_._4866) and (1423787_._3_._peg_._2877 or 1423787_._3_._peg_._4875) and (1423787_._3_._peg_._2878 or 1423787_._3_._peg_._4876) and (1423787_._3_._peg_._2883 or 1423787_._3_._peg_._4881) and (1423787_._3_._peg_._3310 or 1423787_._3_._peg_._3617) and (1423787_._3_._peg_._3878 or 1423787_._3_._peg_._4327) and (1423787_._3_._peg_._4122 or 1423787_._3_._peg_._4998) and (1423787_._3_._peg_._4192 or 1423787_._3_._peg_._76) and (1423787_._3_._peg_._4196 or 1423787_._3_._peg_._72) and (1423787_._3_._peg_._4207 or 1423787_._3_._peg_._61) and (1423787_._3_._peg_._4794 or 1423787_._3_._peg_._853) and (1423787_._3_._peg_._4799 or 1423787_._3_._peg_._846) and (1423787_._3_._peg_._4819 or 1423787_._3_._peg_._825) and (1423787_._3_._peg_._4838 or 1423787_._3_._peg_._806) and (1423787_._3_._peg_._4844 or 1423787_._3_._peg_._800) and (1423787_._3_._peg_._4933 or 1423787_._3_._peg_._679) and 1423787_._3_._peg_._1480 and 1423787_._3_._peg_._38 and 1423787_._3_._peg_._957